One subsystem of Path2Models BMID000000142774, a genome-scale metabolic model of Flexibacter litoralis (strain ATCC 23117 / DSM 6794 / NBRC 15988 / NCIMB 1366 / Sio-4): 13 reactions and 12 genes.
The model assigns no subsystems; reactions are grouped by the KEGG pathway of their KEGG reaction, so a group may be only a fragment of its pathway. Arrows are two-way because the pipeline did not curate directions.

1. ATP:L-aspartate 4-phosphotransferase, EC 2.7.2.4
   ATP + L-aspartate(1-) ⇌ 4-phosphonato-L-aspartic acid(2-) + ADP  (intracellular)
   Genes: Fleli_0893 or Fleli_3024

2. L-Aspartate-4-semialdehyde:NADP+ oxidoreductase (phosphorylating), EC 1.2.1.11
   H(+) + 4-phosphonato-L-aspartic acid(2-) + NADPH ⇌ L-aspartate 4-semialdehyde + NADP(+) + phosphate  (intracellular)
   Genes: Fleli_3983

3. L-Homoserine:NAD+ oxidoreductase, EC 1.1.1.3
   H(+) + NADH(2-) + L-aspartate 4-semialdehyde ⇌ L-homoserine zwitterion + NAD(+)  (intracellular)
   Genes: Fleli_0893 or Fleli_3445

4. L-homoserine:NADP+ oxidoreductase, EC 1.1.1.3
   H(+) + L-aspartate 4-semialdehyde + NADPH ⇌ L-homoserine zwitterion + NADP(+)  (intracellular)
   Genes: Fleli_0893 or Fleli_3445

5. 2,3,4,5-Tetrahydrodipicolinate:NADP+ oxidoreductase, EC 1.3.1.26
   H(+) + NADPH + (S)-2,3-dihydrodipicolinate ⇌ (S)-2,3,4,5-tetrahydrodipicolinate(2-) + NADP(+)  (intracellular)
   Genes: Fleli_1963

6. 2,3,4,5-Tetrahydrodipicolinate:NAD+ oxidoreductase, EC 1.3.1.26
   H(+) + NADH(2-) + (S)-2,3-dihydrodipicolinate ⇌ (S)-2,3,4,5-tetrahydrodipicolinate(2-) + NAD(+)  (intracellular)
   Genes: Fleli_1963

7. Succinyl-CoA:2,3,4,5-tetrahydropyridine-2,6-dicarboxylate N-succinyltransferase, EC 2.3.1.117
   H2O + (S)-2,3,4,5-tetrahydrodipicolinate(2-) + succinyl-CoA(5-) ⇌ CoA + L-2-succinylamino-6-oxoheptanedioate(3-)  (intracellular)
   Genes: Fleli_3428

8. L-aspartate-4-semialdehyde hydro-lyase [adding pyruvate and cyclizing; (2S,4S)-4-hydroxy-2,3,4,5-tetrahydrodipicolinate-forming], EC 4.3.3.-, 4.3.3.7
   pyruvate + L-aspartate 4-semialdehyde ⇌ H(+) + H2O + (4S)-4-hydroxy-2,3,4,5-tetrahydro-(2S)-dipicolinate  (intracellular)
   Genes: Fleli_0658

9. UDP-N-acetylmuramoyl-L-alanyl-D-glutamyl-meso-2,6-diaminoheptanedioate:D-alanyl-D-alanine ligase(ADP-forming), EC 6.3.2.10, 6.3.2.15
   H(+) + UDP-N-acetylmuramoyl-L-alanyl-D-glutamyl-6-carboxy-L-lysyl-D-alanyl-D-alanine + ADP + phosphate ⇌ UDP-N-acetylmuramoyl-L-alanyl-D-gamma-glutamyl-meso-2,6-diaminoheptanedioate(4-) + ATP + D-alanyl-D-alanine  (intracellular)
   Genes: Fleli_1682

10. UDP-N-acetylmuramoyl-L-alanyl-D-glutamate:(L)-meso-2,6-diaminoheptanedioate gamma-ligase (ADP-forming), EC 6.3.2.13
   H(+) + UDP-N-acetylmuramoyl-L-alanyl-D-gamma-glutamyl-meso-2,6-diaminoheptanedioate(4-) + ADP + phosphate ⇌ ATP + meso-2,6-diaminopimelic acid dizwitterion + UDP-N-acetylmuramoyl-L-alanyl-D-glutamate(4-)  (intracellular)
   Genes: Fleli_2993

11. LL-2,6-Diaminoheptanedioate 2-epimerase, EC 5.1.1.7
   (2S,6S)-2,6-diaminopimelic acid dizwitterion ⇌ meso-2,6-diaminopimelic acid dizwitterion  (intracellular)
   Genes: Fleli_3353

12. meso-2,6-diaminoheptanedioate carboxy-lyase (L-lysine-forming), EC 4.1.1.20
   H(+) + meso-2,6-diaminopimelic acid dizwitterion ⇌ CO(2) + L-lysinium(1+)  (intracellular)
   Genes: Fleli_1674

13. 2-Hydroxybutane-1,2,4-tricarboxylate hydro-lyase, EC 4.2.1.114, 4.2.1.36, 4.2.1.79
   H2O + but-1-ene-1,2,4-tricarboxylate ⇌ (2R)-homocitrate  (intracellular)
   Genes: Fleli_2493

Genes: Fleli_0893, Fleli_3024, Fleli_3983, Fleli_3445, Fleli_1682, Fleli_0658, Fleli_1963, Fleli_3428, Fleli_3353, Fleli_1674, Fleli_2993, Fleli_2493

Subsystem: Lysine biosynthesis